Lactobacillus brevis strain D6 (Tjmoutinho/Lactobacillus): Arginine and proline metabolism
Organism: Levilactobacillus brevis
12 reactions and 11 genes.
The model file names no subsystems; reactions are grouped by the subsystem or pathway that their identifiers have in BiGG, VMH, KEGG or MetaCyc, so a group may be only a fragment of its pathway.

1. Creatinine iminohydrolase, EC 3.5.4.1, 3.5.4.21
   H2O + H+ + Creatinine ⇌ NH3 + N-Methylhydantoin  (cytosol)
   Genes: 1580__SBML_DOT@SBML_DOT__peg_._769

2. 1-Pyrroline-4-hydroxy-2-carboxylate aminohydrolase (decyclizing), EC 3.5.4.22
   NH3 + 2,5-Dioxopentanoate → H2O + H+ + 1-Pyrroline-4-hydroxy-2-carboxylate  (cytosol)
   Genes: 1580__SBML_DOT@SBML_DOT__peg_._767

3. L-glutamate 5-semialdehyde dehydratase (spontaneous)
   L-Glutamate5-semialdehyde → H2O + H+ + 1-Pyrroline-5-carboxylate  (cytosol)

4. L-Proline:NADP+ 5-oxidoreductase, EC 1.5.1.2
   NADP + L-Proline ⇌ NADPH + 2 H+ + 1-Pyrroline-5-carboxylate  (cytosol)
   Genes: 1580__SBML_DOT@SBML_DOT__peg_._1602

5. L-Proline:NAD+ 5-oxidoreductase, EC 1.5.1.2
   NAD + L-Proline ⇌ NADH + 2 H+ + 1-Pyrroline-5-carboxylate  (cytosol)
   Genes: 1580__SBML_DOT@SBML_DOT__peg_._1602

6. L-Arginine iminohydrolase, EC 3.5.3.6
   H2O + L-Arginine → NH3 + Citrulline  (cytosol)
   Genes: 1580__SBML_DOT@SBML_DOT__peg_._2612 or 1580__SBML_DOT@SBML_DOT__peg_._2612

7. carbamoyl-phosphate:N2-acetyl-L-ornithine carbamoyltransferase, EC 2.1.3.9
   Carbamoylphosphate + N-Acetylornithine → Phosphate + H+ + N-Acetyl-L-citrulline  (cytosol)
   Genes: 1580__SBML_DOT@SBML_DOT__peg_._2308

8. N2-succinyl-L-arginine iminohydrolase (decarboxylating), EC 2.6.1.69, 3.5.3.23
   2 H2O + 2 H+ + N2-Succinyl-L-arginine → CO2 + 2 NH3 + N2-Succinyl-L-ornithine  (cytosol)
   Genes: 1580__SBML_DOT@SBML_DOT__peg_._2612

9. Agmatine iminohydrolase, EC 3.5.3.12
   H2O + Agmatine → NH3 + N-Carbamoylputrescine  (cytosol)
   Genes: 1580__SBML_DOT@SBML_DOT__peg_._508 or 1580__SBML_DOT@SBML_DOT__peg_._510

10. 4-Guanidinobutanoate amidinohydrolase, EC 3.5.3.7
   H2O + 4-Guanidinobutanoate ⇌ Urea + GABA  (cytosol)
   Genes: 1580__SBML_DOT@SBML_DOT__peg_._828

11. L-Arginine:4-aminobutanoate amidinotransferase, EC 2.1.4.1
   L-Arginine + GABA ⇌ Ornithine + 4-Guanidinobutanoate  (cytosol)
   Genes: 1580__SBML_DOT@SBML_DOT__peg_._1067

12. Carbamoyl-phosphate:L-ornithine carbamoyltransferase, EC 2.1.3.3
   Ornithine + Carbamoylphosphate → Phosphate + H+ + Citrulline  (cytosol)
   Genes: 1580__SBML_DOT@SBML_DOT__peg_._2611 or 1580__SBML_DOT@SBML_DOT__peg_._2625

Genes: 1580__SBML_DOT@SBML_DOT__peg_._769, 1580__SBML_DOT@SBML_DOT__peg_._767, 1580__SBML_DOT@SBML_DOT__peg_._2612, 1580__SBML_DOT@SBML_DOT__peg_._828, 1580__SBML_DOT@SBML_DOT__peg_._1602, 1580__SBML_DOT@SBML_DOT__peg_._2308, 1580__SBML_DOT@SBML_DOT__peg_._1067, 1580__SBML_DOT@SBML_DOT__peg_._508, 1580__SBML_DOT@SBML_DOT__peg_._510, 1580__SBML_DOT@SBML_DOT__peg_._2611, 1580__SBML_DOT@SBML_DOT__peg_._2625